Cardiolipin Biosynthesis CL(18:2(9Z,12Z)/18:1(9Z)/18:2(9Z,12Z)/16:0) (SMP0657362)

Organism: Rattus norvegicus
Category: Metabolite Pathway / Metabolic
Propagated by homology from SMP0217461

Summary:
Cardiolipin (CL) is an important component of the inner mitochondrial membrane where it constitutes about 20% of the total lipid composition. It is essential for the optimal function of numerous enzymes that are involved in mitochondrial energy metabolism (Wikipedia). Cardiolipin biosynthesis occurs mainly in the mitochondria, but there also exists an alternative synthesis route for CDP-diacylglycerol that takes place in the endoplasmic reticulum. This second route may supplement this pathway. All membrane-localized enzymes are coloured dark green in the image. First, dihydroxyacetone phosphate (or glycerone phosphate) from glycolysis is used by the cytosolic enzyme glycerol-3-phosphate dehydrogenase [NAD(+)] to synthesize sn-glycerol 3-phosphate. Second, the mitochondrial outer membrane enzyme glycerol-3-phosphate acyltransferase esterifies an acyl-group to the sn-1 position of sn-glycerol 3-phosphate to form 1-acyl-sn-glycerol 3-phosphate (lysophosphatidic acid or LPA). Third, the enzyme 1-acyl-sn-glycerol-3-phosphate acyltransferase converts LPA into phosphatidic acid (PA or 1,2-diacyl-sn-glycerol 3-phosphate) by esterifying an acyl-group to the sn-2 position of the glycerol backbone. PA is then transferred to the inner mitochondrial membrane to continue cardiolipin synthesis. Fourth, magnesium-dependent phosphatidate cytidylyltransferase catalyzes the conversion of PA into CDP-diacylglycerol. Fifth, CDP-diacylglycerol--glycerol-3-phosphate 3-phosphatidyltransferase synthesizes phosphatidylglycerophosphate (PGP). Sixth, phosphatidylglycerophosphatase and protein-tyrosine phosphatase dephosphorylates PGP to form phosphatidylglycerol (PG). Last, cardiolipin synthase catalyzes the synthesis of cardiolipin by transferring a phosphatidyl group from a second CDP-diacylglycerol to PG. It requires a divalent metal cation cofactor.

References:
PMID 15057822, PMID 22673903, PMID 15489334, PMID 15632090